One subsystem of The Consensus Genome-Scale Metabolic Model of Yeast (hongzhonglu/digital_cell_course), a genome-scale metabolic model of Saccharomyces cerevisiae S288C: 7 reactions and 9 genes.

1. chitin synthase, EC 2.4.1.16
   UDP-N-acetyl-alpha-D-glucosamine -> chitin + H+ + UDP  (cytoplasm)
   Genes: CHS3 or CHS2 or CHS1
   Evidence: PMID 16408321

2. [1,4-(N-Acetyl-beta-D-glucosaminyl)]n glycanohydrolase, EC 3.2.1.14
   chitin + H2O <-> N-Acetyl-D-glucosamine  (cytoplasm)
   Genes: CTS2 or CTS1
   Note: added after new annotation (PR #142)

3. phosphoacetylglucosamine mutase, EC 5.4.2.3
   N-acetyl-D-glucosamine 6-phosphate <-> N-acetyl-alpha-D-glucosamine 1-phosphate  (cytoplasm)
   Genes: PCM1
   Evidence: PMID 8174553

4. phosphoglucosamine mutase, EC 5.4.2.3
   alpha-D-glucosamine 1-phosphate <-> alpha-D-glucosamine 6-phosphate  (cytoplasm)
   Genes: PCM1
   Evidence: PMID 8174553

5. glucosamine-6-phosphate deaminase
   alpha-D-glucosamine 6-phosphate + H2O -> ammonium + D-fructose 6-phosphate  (cytoplasm)
   Evidence: PMID 369615

6. NADH:ferricytochrome-b5 oxidoreductase, EC 1.6.2.2
   NADH + 2 Ferricytochrome b5 <-> H+ + NAD + 2 Ferrocytochrome b5  (endoplasmic reticulum membrane)
   Genes: CBR1 or PGA3
   Note: added after new annotation (PR #142)

7. NADH-cytochrome b5 reductase 1 (EC 1.6.2.2) (Microsomal cytochrome b reductase) (P35)
   NADH + 2 Ferricytochrome b5 <-> H+ + NAD + 2 Ferrocytochrome b5  (mitochondrion)
   Genes: CBR1 or MCR1 or PGA3
   Note: added after new annotation (PR #142)

Genes: CHS3, CHS2, CHS1, PCM1, CBR1, PGA3, MCR1, CTS2, CTS1

Subsystem: Amino sugar and nucleotide sugar metabolism